One subsystem of MIT1002-GEM (C-CoMP-STC/GEM-mit1002), a genome-scale metabolic model of an organism or community that the file does not name: 6 reactions and 7 genes.
The model file names no subsystems; reactions are grouped by the subsystem or pathway that their identifiers have in BiGG, VMH, KEGG or MetaCyc, so a group may be only a fragment of its pathway.

1. propane-1,3-diol:NAD+ 1-oxidoreductase, EC 1.1.1.202
   NAD + 1,3-Propanediol ⇌ NADH + H+ + 3-Hydroxypropanal  (cytosol)
   Genes: adhP or eutG

2. ATP:glycerol 3-phosphotransferase, EC 2.7.1.30
   ATP + Glycerol → ADP + H+ + Glycerol-3-phosphate  (cytosol)
   Genes: glpK

3. Glycerol:NAD+ oxidoreductase, EC 1.1.1.21, 1.1.1.-, 1.1.1.1, 1.1.1.72
   NAD + Glycerol ⇌ NADH + H+ + D-Glyceraldehyde  (cytosol)
   Genes: adhP or eutG

4. D-Glyceraldehyde:NAD+ oxidoreductase, EC 1.2.1.3
   H2O + NAD + D-Glyceraldehyde → NADH + 2 H+ + Glycerate  (cytosol)
   Genes: betB or G_WP_049588355.1

5. Glycerol:NADP+ oxidoreductase, EC 1.1.1.2
   D-Glyceraldehyde + NADPH + H+ ⇌ Glycerol + NADP  (cytosol)
   Genes: adhP or adh or ahr

6. glycerol:NAD+ 2-oxidoreductase, EC 1.1.1.6
   NAD + Glycerol ⇌ NADH + H+ + Glycerone  (cytosol)
   Genes: adhP or eutG

Subsystem: Glycerolipid metabolism